# Cardiolipin Biosynthesis CL(i-15:0/i-15:0/i-15:0/17:0) (PW539676)

Organism: Mus musculus
Category: Metabolic
Propagated by homology from PW451533

## Summary
Cardiolipin (CL) is an important component of the inner mitochondrial membrane where it constitutes about 20% of the total lipid composition. It is essential for the optimal function of numerous enzymes that are involved in mitochondrial energy metabolism (Wikipedia). Cardiolipin biosynthesis occurs mainly in the mitochondria, but there also exists an alternative synthesis route for CDP-diacylglycerol that takes place in the endoplasmic reticulum. This second route may supplement this pathway. All membrane-localized enzymes are coloured dark green in the image. First, dihydroxyacetone phosphate (or glycerone phosphate) from glycolysis is used by the cytosolic enzyme glycerol-3-phosphate dehydrogenase [NAD(+)] to synthesize sn-glycerol 3-phosphate. Second, the mitochondrial outer membrane enzyme glycerol-3-phosphate acyltransferase esterifies an acyl-group to the sn-1 position of sn-glycerol 3-phosphate to form 1-acyl-sn-glycerol 3-phosphate (lysophosphatidic acid or LPA). Third, the enzyme 1-acyl-sn-glycerol-3-phosphate acyltransferase converts LPA into phosphatidic acid (PA or 1,2-diacyl-sn-glycerol 3-phosphate) by esterifying an acyl-group to the sn-2 position of the glycerol backbone. PA is then transferred to the inner mitochondrial membrane to continue cardiolipin synthesis. Fourth, magnesium-dependent phosphatidate cytidylyltransferase catalyzes the conversion of PA into CDP-diacylglycerol. Fifth, CDP-diacylglycerol--glycerol-3-phosphate 3-phosphatidyltransferase synthesizes phosphatidylglycerophosphate (PGP). Sixth, phosphatidylglycerophosphatase and protein-tyrosine phosphatase dephosphorylates PGP to form phosphatidylglycerol (PG). Last, cardiolipin synthase catalyzes the synthesis of cardiolipin by transferring a phosphatidyl group from a second CDP-diacylglycerol to PG. It requires a divalent metal cation cofactor.

## Proteins
Glycerol-3-phosphate dehydrogenase [NAD(+)], cytoplasmic (Gpd1, P13707); Glycerol-3-phosphate dehydrogenase [NAD(+)], cytoplasmic (Gpd1, Q5DTS5); 1-Acyl-sn-glycerol-3-phosphate acyltransferase epsilon (Agpat5, Q9D1E8); 1-acyl-sn-glycerol-3-phosphate acyltransferase epsilon (Agpat5, Q8CGN6); Phosphatidate cytidylyltransferase 2 (Cds2, Q99L43); Phosphatidate cytidylyltransferase 2 (Cds2, Q6NSU1); CDP-diacylglycerol--glycerol-3-phosphate 3-phosphatidyltransferase, mitochondrial (Pgs1, Q8BHF7); CDP-diacylglycerol--glycerol-3-phosphate 3-phosphatidyltransferase, mitochondrial (Pgs1, Q8R4R7); Phosphatidylglycerophosphatase and protein-tyrosine phosphatase 1 (Ptpmt1, Q66GT5); Phosphatidylglycerophosphatase and protein-tyrosine phosphatase 1 (Ptpmt1, Q9D622); Glycerol-3-phosphate acyltransferase; Cardiolipin synthase

## Genes in the diagram
Gpam, Crls1

## Metabolites
CDP-DG(i-15:0/i-15:0); Coenzyme A; Cytidine monophosphate; Cytidine triphosphate; Dihydroxyacetone phosphate; Glycerol 3-phosphate; Hydrogen Ion; Isopentadecanoyl-CoA; LysoPA(i-15:0/0:0); NAD; NADH; PA(i-15:0/i-15:0); PG(16:0/16:0); Phosphate; Pyrophosphate; Water

## Reactions among these elements
1. Dihydroxyacetone phosphate + NADH => Glycerol 3-phosphate + NAD; catalyst: Glycerol-3-phosphate dehydrogenase [NAD(+)], cytoplasmic (Gpd1)
2. Isopentadecanoyl-CoA + Glycerol 3-phosphate => Coenzyme A + LysoPA(i-15:0/0:0); catalyst: Glycerol-3-phosphate acyltransferase